A KEGG organism pathway
Organism: Gordonia phthalatica (Prokaryotes > Bacteria > Actinomycetota > Gordonia)
The steps and any description are KEGG's general ones. This genome's genes are matched to them by orthology.
Only part of this genome's gene assignments is listed here.

[Reaction sequence 1]
Step 1: UMP <=> UDP. ATP + UMP <=> ADP + UDP (R00158, EC 2.7.4.22). Catalysed by uridylate kinase: pyrH (ACH46_08575).
Step 2: UDP <=> UTP. ATP + UDP <=> ADP + UTP (R00156, EC 2.7.4.6). Catalysed by nucleoside-diphosphate kinase: ACH46_08265.
Step 3: UTP => CTP. ATP + UTP + Ammonia <=> ADP + Orthophosphate + CTP (R00571, EC 6.3.4.2). Catalysed by CTP synthase: ACH46_11730. Alternatively: ATP + UTP + L-Glutamine + H2O <=> ADP + Orthophosphate + CTP + L-Glutamate (R00573, EC 6.3.4.2). Catalysed by CTP synthase: ACH46_11730.
Step 4: CTP <=> CDP. ATP + CDP <=> ADP + CTP (R00570, EC 2.7.4.6). Catalysed by nucleoside-diphosphate kinase: ACH46_08265.

[Reaction sequence 2]
Step 1: L-Glutamine => Carbamoyl phosphate. 2 ATP + L-Glutamine + HCO3- + H2O <=> 2 ADP + Orthophosphate + L-Glutamate + Carbamoyl phosphate (R00575, EC 6.3.5.5). Catalysed by carbamoyl-phosphate synthase large subunit: carB (ACH46_09855); carbamoyl-phosphate synthase small subunit: ACH46_09850.
Step 2: Carbamoyl phosphate => N-Carbamoyl-L-aspartate. Carbamoyl phosphate + L-Aspartate <=> Orthophosphate + N-Carbamoyl-L-aspartate (R01397, EC 2.1.3.2). Catalysed by aspartate carbamoyltransferase catalytic subunit: ACH46_09835.
Step 3: N-Carbamoyl-L-aspartate => (S)-Dihydroorotate. (S)-Dihydroorotate + H2O <=> N-Carbamoyl-L-aspartate (R01993, EC 3.5.2.3). Catalysed by dihydroorotase: pyrC (ACH46_09840).
Step 4: (S)-Dihydroorotate => Orotate. (S)-Dihydroorotate + Quinone <=> Orotate + Hydroquinone (R01868, EC 1.3.5.2). Catalysed by dihydroorotate dehydrogenase: ACH46_10390.
Step 5: Orotate + 5-Phospho-alpha-D-ribose 1-diphosphate => Orotidine 5'-phosphate. Orotidine 5'-phosphate + Diphosphate <=> Orotate + 5-Phospho-alpha-D-ribose 1-diphosphate (R01870, EC 2.4.2.10). Catalysed by orotate phosphoribosyltransferase: ACH46_18065.
Step 6: Orotidine 5'-phosphate => UMP. Orotidine 5'-phosphate <=> UMP + CO2 (R00965, EC 4.1.1.23). Catalysed by orotidine-5'-phosphate decarboxylase: ACH46_09860.

[Reaction sequence 3 (genes listed for only part of it)]
Step 1: Cob(II)yrinate a,c diamide => Adenosyl cobyrinate a,c diamide. 2 ATP + 2 Cob(II)yrinate a,c diamide + [Reduced NADPH---hemoprotein reductase] <=> 2 Triphosphate + 2 Adenosyl cobyrinate a,c diamide + [Oxidized NADPH---hemoprotein reductase] (R12184, EC 2.5.1.17). Catalysed by cob(I)alamin adenosyltransferase: ACH46_07260.
Step 2: Adenosyl cobyrinate a,c diamide => Adenosyl cobyrinate hexaamide. Adenosyl cobyrinate a,c diamide + 4 L-Glutamine + 4 ATP + 4 H2O <=> Adenosyl cobyrinate hexaamide + 4 L-Glutamate + 4 Orthophosphate + 4 ADP (R05225, EC 6.3.5.10). Catalysed by adenosylcobyric acid synthase: ACH46_17970.
Step 3: Adenosyl cobyrinate hexaamide => Adenosyl cobinamide. ATP + Adenosyl cobyrinate hexaamide + (R)-1-Aminopropan-2-ol <=> ADP + Orthophosphate + Adenosyl cobinamide (R07302, EC 6.3.1.10). Catalysed by adenosylcobinamide-phosphate synthase: ACH46_12940.
Step 4: Adenosyl cobinamide => Adenosyl cobinamide phosphate. Reaction R05221 or R06558.
Alternative to steps 3-4: Adenosyl cobyrinate hexaamide => Adenosyl cobinamide phosphate. Adenosyl cobyrinate hexaamide + D-1-Aminopropan-2-ol O-phosphate + ATP <=> Adenosyl cobinamide phosphate + ADP + Orthophosphate (R06529, EC 6.3.1.10). Catalysed by adenosylcobinamide-phosphate synthase: ACH46_12940.
Step 5: Adenosyl cobinamide phosphate => Adenosine-GDP-cobinamide. Reaction R05222.
Step 6: New starting compound: Dimethylbenzimidazole => N1-(5-Phospho-alpha-D-ribosyl)-5,6-dimethylbenzimidazole. Nicotinate D-ribonucleotide + Dimethylbenzimidazole <=> Nicotinate + N1-(5-Phospho-alpha-D-ribosyl)-5,6-dimethylbenzimidazole + H+ (R04148, EC 2.4.2.21). Catalysed by nicotinate-nucleotide--dimethylbenzimidazole phosphoribosyltransferase: ACH46_12745.
Step 7: N1-(5-Phospho-alpha-D-ribosyl)-5,6-dimethylbenzimidazole => alpha-Ribazole. Reaction R04594.
Step 8: Adenosine-GDP-cobinamide + alpha-Ribazole => Cobamide coenzyme. Cobamide coenzyme + GMP <=> Adenosine-GDP-cobinamide + alpha-Ribazole (R05223, EC 2.7.8.26). Catalysed by adenosylcobinamide-GDP ribazoletransferase: ACH46_12750.

[Reaction sequence 4 (genes listed for only part of it)]
Step 1: L-Valine <=> 3-Methyl-2-oxobutanoic acid. L-Valine + 2-Oxoglutarate <=> 3-Methyl-2-oxobutanoic acid + L-Glutamate (R01214, EC 2.6.1.42). Catalysed by branched-chain amino acid aminotransferase: ACH46_12755.
Step 2: 3-Methyl-2-oxobutanoic acid => 2-Dehydropantoate. 5,10-Methylenetetrahydrofolate + 3-Methyl-2-oxobutanoic acid + H2O <=> Tetrahydrofolate + 2-Dehydropantoate (R01226, EC 2.1.2.11). Catalysed by 3-methyl-2-oxobutanoate hydroxymethyltransferase: ACH46_12870.
Step 3: 2-Dehydropantoate => (R)-Pantoate. Reaction R02472.
Step 4: New starting compound: L-Aspartate => beta-Alanine. L-Aspartate <=> beta-Alanine + CO2 (R00489, EC 4.1.1.11). Catalysed by aspartate 1-decarboxylase: ACH46_15770, ACH46_17730.
Step 5: (R)-Pantoate + beta-Alanine => Pantothenate. ATP + (R)-Pantoate + beta-Alanine <=> AMP + Diphosphate + Pantothenate (R02473, EC 6.3.2.1). Catalysed by pantoate--beta-alanine ligase: ACH46_17735.

[Further reactions]
Cobalt-precorrin 8 <=> Cobyrinate (R05814, EC 5.4.99.60). Catalysed by precorrin-8X/cobalt-precorrin-8 methylmutase: cobH (ACH46_17890).
(1R,6R)-6-Hydroxy-2-succinylcyclohexa-2,4-diene-1-carboxylate => 2-Succinylbenzoate. 2-Succinylbenzoate + H2O <=> (1R,6R)-6-Hydroxy-2-succinylcyclohexa-2,4-diene-1-carboxylate (R04031, EC 4.2.1.113). Catalysed by o-succinylbenzoate synthase: ACH46_16055.
2-Succinylbenzoate => 2-Succinylbenzoyl-CoA. ATP + 2-Succinylbenzoate + CoA <=> AMP + Diphosphate + 2-Succinylbenzoyl-CoA (R04030, EC 6.2.1.26). Catalysed by o-succinylbenzoate---CoA ligase: ACH46_16920.
1,4-Dihydroxy-2-naphthoyl-CoA => 1,4-Dihydroxy-2-naphthoate. 1,4-Dihydroxy-2-naphthoyl-CoA + H2O <=> 1,4-Dihydroxy-2-naphthoate + CoA (R07262, EC 3.1.2.28). Catalysed by 1,4-dihydroxy-2-naphthoyl-CoA hydrolase: ACH46_01405.
Precorrin 8X <=> Hydrogenobyrinate (R05177, EC 5.4.99.61). Catalysed by precorrin-8X/cobalt-precorrin-8 methylmutase: cobH.
Hydrogenobyrinate a,c diamide => Cob(II)yrinate a,c diamide. Hydrogenobyrinate a,c diamide + Cobalt ion + ATP + H2O <=> Cob(II)yrinate a,c diamide + Orthophosphate + ADP + H+ (R05227, EC 6.6.1.2). Catalysed by cobaltochelatase CobN: cobN (ACH46_17980).
3-Ketoglutaryl-[acp] methyl ester => 3-Hydroxyglutaryl-[acp] methyl ester. 3-Ketoglutaryl-[acp] methyl ester + NADPH + H+ <=> 3-Hydroxyglutaryl-[acp] methyl ester + NADP+ (R10116, EC 1.1.1.100). Catalysed by 3-oxoacyl-[acyl-carrier protein] reductase: ACH46_00650, ACH46_03290, fabG (ACH46_07965), ACH46_09270, ACH46_11315, ACH46_13335, ACH46_17640, fabG (ACH46_19130), ACH46_20005.
3-Ketopimeloyl-[acp] methyl ester => 3-Hydroxypimeloyl-[acp] methyl ester. 3-Ketopimeloyl-[acp] methyl ester + NADPH + H+ <=> 3-Hydroxypimeloyl-[acp] methyl ester + NADP+ (R10120, EC 1.1.1.100). Catalysed by 3-oxoacyl-[acyl-carrier protein] reductase: ACH46_00650, ACH46_03290, fabG, ACH46_09270, ACH46_11315, ACH46_13335, ACH46_17640, ACH46_20005.
Riboflavin => FMN. ATP + Riboflavin <=> ADP + FMN (R00549, EC 2.7.1.26). Catalysed by riboflavin kinase / FMN adenylyltransferase: ACH46_08795.
FMN => FAD. ATP + FMN <=> Diphosphate + FAD (R00161, EC 2.7.7.2). Catalysed by riboflavin kinase / FMN adenylyltransferase: ACH46_08795.
1-Deoxy-D-xylulose 5-phosphate + Iminoglycine + Thiocarboxy-[sulfur-carrier protein] => 2-[(2R,5Z)-2-Carboxy-4-methylthiazol-5(2H)-ylidene]ethyl phosphate. 1-Deoxy-D-xylulose 5-phosphate + Iminoglycine + Thiocarboxy-[sulfur-carrier protein] <=> 2-[(2R,5Z)-2-Carboxy-4-methylthiazol-5(2H)-ylidene]ethyl phosphate + Sulfur-carrier protein + 2 H2O (R10247, EC 2.8.1.10). Catalysed by thiazole synthase: thiG (ACH46_18945).
Demethylmenaquinol => Menaquinol. Demethylmenaquinol + S-Adenosyl-L-methionine <=> Menaquinol + S-Adenosyl-L-homocysteine (R09736, EC 2.1.1.163). Catalysed by demethylmenaquinone methyltransferase / 2-methoxy-6-polyprenyl-1,4-benzoquinol methylase: ACH46_16670.
2-Methoxy-6-all-trans-polyprenyl-1,4-benzoquinol => 5-Methoxy-2-methyl-3-(all-trans-polyprenyl)benzene-1,4-diol. S-Adenosyl-L-methionine + 2-Methoxy-6-all-trans-polyprenyl-1,4-benzoquinol <=> S-Adenosyl-L-homocysteine + 5-Methoxy-2-methyl-3-(all-trans-polyprenyl)benzene-1,4-diol (R09737, EC 2.1.1.201). Catalysed by demethylmenaquinone methyltransferase / 2-methoxy-6-polyprenyl-1,4-benzoquinol methylase: ACH46_16670.
Quinolinate => Nicotinate D-ribonucleotide. Nicotinate D-ribonucleotide + Diphosphate + CO2 <=> Quinolinate + 5-Phospho-alpha-D-ribose 1-diphosphate (R03348, EC 2.4.2.19). Catalysed by nicotinate-nucleotide pyrophosphorylase (carboxylating): ACH46_12275.
Deamino-NAD+ => NAD+. ATP + Deamino-NAD+ + L-Glutamine + H2O <=> AMP + Diphosphate + NAD+ + L-Glutamate (R00257, EC 6.3.5.1). Catalysed by NAD+ synthase (glutamine-hydrolysing): nadE (ACH46_03720).
D-Mannose 1-phosphate => GDP-mannose. GTP + D-Mannose 1-phosphate <=> Diphosphate + GDP-mannose (R00885, EC 2.7.7.13). Catalysed by mannose-1-phosphate guanylyltransferase: ACH46_06900.
7,8-Dihydroneopterin => 6-(Hydroxymethyl)-7,8-dihydropterin. 7,8-Dihydroneopterin <=> Glycolaldehyde + 6-(Hydroxymethyl)-7,8-dihydropterin (R03504, EC 4.1.2.25). Catalysed by 7,8-dihydroneopterin aldolase/epimerase/oxygenase: ACH46_17760.
Dihydropteroate => Dihydrofolate. ATP + Dihydropteroate + L-Glutamate <=> ADP + Orthophosphate + Dihydrofolate (R02237, EC 6.3.2.12, 6.3.2.17). Catalysed by dihydrofolate synthase / folylpolyglutamate synthase: ACH46_08250.
D-4'-Phosphopantothenate => (R)-4'-Phosphopantothenoyl-L-cysteine. CTP + D-4'-Phosphopantothenate + L-Cysteine <=> CMP + Diphosphate + (R)-4'-Phosphopantothenoyl-L-cysteine (R04231, EC 6.3.2.5). Catalysed by phosphopantothenoylcysteine decarboxylase / phosphopantothenate---cysteine ligase: ACH46_09885.
(R)-4'-Phosphopantothenoyl-L-cysteine => Pantetheine 4'-phosphate. (R)-4'-Phosphopantothenoyl-L-cysteine <=> Pantetheine 4'-phosphate + CO2 (R03269, EC 4.1.1.36). Catalysed by phosphopantothenoylcysteine decarboxylase / phosphopantothenate---cysteine ligase: ACH46_09885.
Thiamin monophosphate => Thiamine. Thiamin monophosphate + H2O <=> Thiamine + Orthophosphate (R02135, EC 3.1.3.1). Catalysed by alkaline phosphatase: ACH46_02485.
(2S)-2-Phospholactate => (2S)-Lactyl-2-diphospho-5'-guanosine. (2S)-2-Phospholactate + GTP <=> (2S)-Lactyl-2-diphospho-5'-guanosine + Diphosphate (R09397, EC 2.7.7.68). Catalysed by 2-phospho-L-lactate/phosphoenolpyruvate guanylyltransferase: ACH46_14035.
Pimeloyl-[acyl-carrier protein] => 8-Amino-7-oxononanoate. Pimeloyl-[acyl-carrier protein] + L-Alanine <=> 8-Amino-7-oxononanoate + Acyl-carrier protein + CO2 (R10124, EC 2.3.1.47). Catalysed by 8-amino-7-oxononanoate synthase: ACH46_12310.
Pimeloyl-CoA => 8-Amino-7-oxononanoate. Pimeloyl-CoA + L-Alanine <=> 8-Amino-7-oxononanoate + CoA + CO2 (R03210, EC 2.3.1.47). Catalysed by 8-amino-7-oxononanoate synthase: ACH46_12310.
3-Aminopropanal => beta-Alanine. 3-Aminopropanal + NAD+ + H2O <=> beta-Alanine + NADH + H+ (R00904, EC 1.2.1.3). Catalysed by aldehyde dehydrogenase (NAD+): ACH46_00305, ACH46_00390, ACH46_16335, ACH46_17310.
ADP => ATP. ATP + NDP <=> ADP + Nucleoside triphosphate (R00331, EC 2.7.4.6). Catalysed by nucleoside-diphosphate kinase: ACH46_08265.
Tetrahydrofolate => 5,10-Methylenetetrahydrofolate. 5,10-Methylenetetrahydrofolate + Glycine + H2O <=> Tetrahydrofolate + L-Serine (R00945, EC 2.1.2.1). Catalysed by glycine hydroxymethyltransferase: ACH46_05355, ACH46_07200.
7,8-Dihydroneopterin 3'-triphosphate => 7,8-Dihydroneopterin. 7,8-Dihydroneopterin 3'-triphosphate + 3 H2O <=> 7,8-Dihydroneopterin + 3 Orthophosphate (R04620, EC 3.1.3.1). Catalysed by alkaline phosphatase: ACH46_02485; alkaline phosphatase D: ACH46_10990.
Chorismate => 4-Amino-4-deoxychorismate. Chorismate + L-Glutamine <=> 4-Amino-4-deoxychorismate + L-Glutamate (R01716, EC 2.6.1.85). Catalysed by para-aminobenzoate synthetase component I: ACH46_04540.
4-Amino-4-deoxychorismate => 4-Aminobenzoate. 4-Amino-4-deoxychorismate <=> 4-Aminobenzoate + Pyruvate (R05553, EC 4.1.3.38). Catalysed by 4-amino-4-deoxychorismate lyase: ACH46_03470.
GTP => 7,8-Dihydroneopterin 3'-triphosphate. GTP + H2O <=> 7,8-Dihydroneopterin 3'-triphosphate + Formate (R00424, EC 3.5.4.16). Catalysed by GTP cyclohydrolase IA: ACH46_17770.
Tetrahydrofolate <=> THF-L-glutamate. ATP + Tetrahydrofolate + L-Glutamate <=> ADP + Orthophosphate + THF-L-glutamate (R00942, EC 6.3.2.17). Catalysed by dihydrofolate synthase / folylpolyglutamate synthase: ACH46_08250.
Enzyme N6-(dihydrolipoyl)lysine <=> Enzyme N6-(lipoyl)lysine. Enzyme N6-(dihydrolipoyl)lysine + NAD+ <=> Enzyme N6-(lipoyl)lysine + NADH + H+ (R07618, EC 1.8.1.4). Catalysed by dihydrolipoyl dehydrogenase: ACH46_02575.
Cob(I)alamin => Cobamide coenzyme. ATP + Cob(I)alamin <=> Triphosphate + Cobamide coenzyme (R01492, EC 2.5.1.17). Catalysed by cob(I)alamin adenosyltransferase: ACH46_07260.
THF-polyglutamate <=> THF-polyglutamate. ATP + THF-polyglutamate(n) + L-Glutamate <=> ADP + Orthophosphate + THF-polyglutamate(n+1) (R04241, EC 6.3.2.17). Catalysed by dihydrofolate synthase / folylpolyglutamate synthase: ACH46_08250.

Name of this pathway: Biosynthesis of cofactors - Gordonia phthalatica
KEGG pathway goq01240
Class: Pathway map

[Modules complete in this genome]
Adenine ribonucleotide biosynthesis, IMP => ADP,ATP (M00049)
Pyrimidine ribonucleotide biosynthesis, UMP => UDP/UTP,CDP/CTP (M00052)
Coenzyme A biosynthesis, pantothenate => CoA (M00120)
Biotin biosynthesis, pimeloyl-ACP/CoA => biotin (M00123)
